One subsystem of reduced_model_S22 (LewisLabUCSD/iCHO3K), a genome-scale metabolic model of an organism or community that the file does not name: 8 reactions and 13 genes.

- NAD+ + 3-hydroxypropanoate → H+ + NADH + malonate semialdehyde in the mitochondrion. 3-hydroxypropionate dehydrogenase (EC 1.1.1.59), no gene assigned.
- CoA + NAD+ + malonate semialdehyde → acetyl-coa + NADH + co2 in the mitochondrion. methylmalonate-semialdehyde dehydrogenase (malonic semialdehyde), mitochondrial (EC 1.2.1, 1.2.1.18, 1.2.1.27), encoded by Aldh6a1.
- NAD+ + 2 hydroxybutyrate c4h7o3 ⇌ H+ + NADH + 2-oxobutanoate in the cytosol. 2-Hydroxybutyrate:NAD+ oxidoreductase (EC 1.1.1.27), encoded by Ldha or Ldhb or Uevld or Ldhd or LOC100770821 or LOC100751672.
- atp c10h12n5o13p3 + CoA + acetoacetate → amp c10h12n5o7p + diphosphate + acetoacetyl-coa in the cytosol. Acetoacetyl-CoA:acetate CoA-transferase (EC 6.2.1.16), encoded by Aacs.
- atp c10h12n5o13p3 + CoA + propionate (n-c3:0) → phosphate + adp c10h12n5o10p2 + propanoyl-coa in the cytosol. acetate-CoA ligase (ADP-forming) (EC 6.2.1.13), encoded by Acss2.
- atp c10h12n5o13p3 + CoA + propionate (n-c3:0) → amp c10h12n5o7p + diphosphate + propanoyl-coa in the cytosol. acetyl-CoA synthase (propionate) (EC 6.2.1.17), encoded by Aacs or Acss2.
- H+ + acetoacetate → co2 + Acetone in the mitochondrion. Acetoacetate decarboxylation (irreversible), mitochondrial (EC 4.1.1.4), no gene assigned.
- FAD + propanoyl-coa → FADH2 + acryloyl-coa(4-) in the mitochondrion. Propanoyl-CoA:FAD 2,3-oxidoreductase, mitochondrial (EC 1.3.8.7), encoded by Acad8 or Acad9 or Acads or Acadsb.

Genes: Ldha, Ldhb, Uevld, Ldhd, LOC100770821, LOC100751672, Aacs, Acss2, Aldh6a1, Acad8, Acad9, Acads, Acadsb

Subsystem: PROPANOATE METABOLISM